# Triacylglycerol metabolism TG(10:0/14:0/18:1(9Z)) (PW007618)

Organism: Saccharomyces cerevisiae S288C
Source: YMDB

## Proteins
Diacylglycerol O-acyltransferase 1 (DGA1, YOR245C, Q08650); Probable 1-acyl-sn-glycerol-3-phosphate acyltransferase (SLC1, YDL052C, P33333); Glycerol-3-phosphate O-acyltransferase 1 (GPT1, YBL011W, P32784); Glycerol-3-phosphate O-acyltransferase 2 (GPT2, YKR067W, P36148); Lysophospholipid acyltransferase (ALE1, YOR175C, Q08548); CTP-dependent diacylglycerol kinase 1 (DGK1, YOR311C, Q12382); Sterol esterase TGL1 (TGL1, YKL140W, P34163); Lipase 2 (TGL2, YDR058C, P54857); Lipase 3 (TGL3, YMR313C, P40308); Lipase 5 (TGL5, YOR081C, Q12043); Lipase 4 (TGL4, YKR089C, P36165); Monoglyceride lipase (YJU3, YKL094W, P28321); Phosphatidic acid phosphohydrolase 1 (PAH1, YMR165C, P32567); Lysophosphatidic acid:oleoyl-CoA acyltransferase 1 (LOA1, YPR139C, Q06508)

## Metabolites
Coenzyme A; CDP; Palmitic acid; Glycerol 3-phosphate; Cytidine triphosphate; Glycerol; cerotic acid; hydron; water; phosphate; PA(16:0/16:1(9Z)); DG(10:0/18:1(9Z)/0:0); LPA(10:0/0:0); MG(14:0/0:0/0:0); PA(10:0/18:1(9Z)); TG(10:0/14:0/18:1(9Z))

## Reactions of these enzymes among the pathway's metabolites
1. DG(10:0/18:1(9Z)/0:0) + Cytidine triphosphate => PA(10:0/18:1(9Z)) + Hydrogen Ion + CDP; enzyme: CTP-dependent diacylglycerol kinase 1 (DGK1)
2. PA(10:0/18:1(9Z)) + Water => DG(10:0/18:1(9Z)/0:0) + Phosphate; enzyme: Phosphatidic acid phosphohydrolase 1 (PAH1)
3. DG(10:0/18:1(9Z)/0:0) + water => hydron + Palmitic acid + MG(14:0/0:0/0:0); enzyme: Lipase 3 (TGL3)
4. MG(14:0/0:0/0:0) + water => Palmitic acid + hydron + Glycerol; enzyme: Monoglyceride lipase (YJU3)